One subsystem of Path2Models BMID000000140343, a genome-scale metabolic model of Haemophilus influenzae (strain PittGG): 19 reactions and 31 genes.
The model assigns no subsystems; reactions are grouped by the KEGG pathway of their KEGG reaction, so a group may be only a fragment of its pathway. Arrows are two-way because the pipeline did not curate directions.

1. D-fructose-1,6-bisphosphate D-glyceraldehyde-3-phosphate-lyase (glycerone-phosphate-forming), EC 4.1.2.13
   D-fructofuranose 1,6-bisphosphate(4-) <=> D-glyceraldehyde 3-phosphate + glycerone phosphate  (intracellular)
   Genes: CGSHiGG_05870 or MetaCyc_GJA4_1516_MONOMER or MetaCyc_GJA4_1523_MONOMER or MetaCyc_GJA4_1012_MONOMER

2. D-glyceraldehyde-3-phosphate:NAD+ oxidoreductase (phosphorylating), EC 1.2.1.12, 1.2.1.13, 1.2.1.59
   H(+) + NADH(2-) + 3-phosphonato-D-glyceroyl phosphate(4-) <=> D-glyceraldehyde 3-phosphate + NAD(+) + phosphate  (intracellular)
   Genes: CGSHiGG_02465 or MetaCyc_GJA4_417_MONOMER

3. D-glyceraldehyde-3-phosphate aldose-ketose-isomerase, EC 5.3.1.1
   glycerone phosphate <=> D-glyceraldehyde 3-phosphate  (intracellular)
   Genes: CGSHiGG_06675 or MetaCyc_GJA4_1164_MONOMER

4. Sedoheptulose-7-phosphate:D-glyceraldehyde-3-phosphate glycolaldehyde transferase, EC 2.2.1.1
   sedoheptulose 7-phosphate(2-) + D-glyceraldehyde 3-phosphate <=> D-xylulose 5-phosphate(2-) + D-ribose 5-phosphate  (intracellular)
   Genes: CGSHiGG_08730 or MetaCyc_GJA4_1526_MONOMER

5. D-ribose-5-phosphate aldose-ketose-isomerase, EC 5.3.1.20, 5.3.1.6
   D-ribulose 5-phosphate(2-) <=> D-ribose 5-phosphate  (intracellular)
   Genes: CGSHiGG_05560 or MetaCyc_GJA4_958_MONOMER

6. D-Ribulose-5-phosphate 3-epimerase, EC 5.1.3.1
   D-xylulose 5-phosphate(2-) <=> D-ribulose 5-phosphate(2-)  (intracellular)
   Genes: CGSHiGG_06105 or MetaCyc_GJA4_1055_MONOMER

7. D-Fructose 6-phosphate:D-glyceraldehyde-3-phosphate glycolaldehyde transferase, EC 2.2.1.1
   D-xylulose 5-phosphate(2-) + D-erythrose 4-phosphate(2-) <=> D-glyceraldehyde 3-phosphate + beta-D-fructofuranose 6-phosphate(2-)  (intracellular)
   Genes: CGSHiGG_08730 or MetaCyc_GJA4_1526_MONOMER

8. D-glyceraldehyde-3-phosphate:NADP+ oxidoreductase (phosphorylating), EC 1.2.1.13, 1.2.1.59
   H(+) + 3-phosphonato-D-glyceroyl phosphate(4-) + NADPH <=> NADP(+) + D-glyceraldehyde 3-phosphate + phosphate  (intracellular)
   Genes: CGSHiGG_02465 or MetaCyc_GJA4_417_MONOMER

9. (S)-Malate:NADP+ oxidoreductase(oxaloacetate-decarboxylating), EC 1.1.1.38, 1.1.1.39, 1.1.1.40, 4.1.1.3
   CO(2) + pyruvate + NADPH <=> NADP(+) + (S)-malate  (intracellular)
   Genes: CGSHiGG_01785 or MetaCyc_GJA4_292_MONOMER or MetaCyc_GJA4_294_MONOMER

10. (S)-malate:NAD+ oxidoreductase, EC 1.1.1.299, 1.1.1.37, 1.1.1.38
   H(+) + NADH(2-) + oxaloacetate <=> NAD(+) + (S)-malate  (intracellular)
   Genes: CGSHiGG_09775 or MetaCyc_GJA4_1695_MONOMER

11. (S)-malate:NAD+ oxidoreductase (decarboxylating), EC 1.1.1.38, 1.1.1.39, 1.1.1.40, 4.1.1.3
   NAD(+) + (S)-malate <=> NADH(2-) + CO(2) + pyruvate  (intracellular)
   Genes: CGSHiGG_01785 or MetaCyc_GJA4_292_MONOMER

12. ATP:oxaloacetate carboxy-lyase (transphosphorylating;phosphoenolpyruvate-forming), EC 4.1.1.49
   CO(2) + ADP + phosphoenolpyruvate <=> ATP + oxaloacetate  (intracellular)
   Genes: CGSHiGG_07540 or CGSHiGG_09900 or MetaCyc_GJA4_1334_MONOMER

13. L-Aspartate:2-oxoglutarate aminotransferase, EC 2.6.1.1
   oxaloacetate + L-glutamate <=> 2-oxoglutarate + L-aspartate(1-)  (intracellular)
   Genes: CGSHiGG_10005 or CGSHiGG_04225 or MetaCyc_GJA4_1605_MONOMER

14. L-Alanine:2-oxoglutarate aminotransferase, EC 2.6.1.2
   pyruvate + L-glutamate <=> 2-oxoglutarate + L-alanine zwitterion  (intracellular)
   Genes: CGSHiGG_04225 or CGSHiGG_10005 or MetaCyc_GJA4_732_MONOMER

15. phosphate:oxaloacetate carboxy-lyase (adding phosphate;phosphoenolpyruvate-forming), EC 4.1.1.31
   H(+) + oxaloacetate + phosphate <=> CO(2) + H2O + phosphoenolpyruvate  (intracellular)
   Genes: CGSHiGG_09900 or CGSHiGG_07540

16. (S)-malate:NADP+ oxidoreductase, EC 1.1.1.299, 1.1.1.82
   H(+) + oxaloacetate + NADPH <=> NADP(+) + (S)-malate  (intracellular)
   Genes: CGSHiGG_09775

17. D-Fructose-1,6-bisphosphate 1-phosphohydrolase, EC 3.1.3.11
   H2O + D-fructofuranose 1,6-bisphosphate(4-) <=> beta-D-fructofuranose 6-phosphate(2-) + phosphate  (intracellular)
   Genes: CGSHiGG_08485 or MetaCyc_GJA4_1155_MONOMER

18. Sedoheptulose 1,7-bisphosphate D-glyceraldehyde-3-phosphate-lyase, EC 4.1.2.-, 4.1.2.13
   D-erythrose 4-phosphate(2-) + glycerone phosphate <=> sedoheptulose 1,7-bisphosphate(4-)  (intracellular)
   Genes: CGSHiGG_05870

19. ATP:3-phospho-D-glycerate 1-phosphotransferase, EC 2.7.2.3
   3-phosphonato-D-glyceroyl phosphate(4-) + ADP <=> 3-phospho-D-glycerate + ATP  (intracellular)
   Genes: CGSHiGG_05875 or MetaCyc_GJA4_1013_MONOMER or MetaCyc_GJA4_1016_MONOMER

Genes: CGSHiGG_05870, MetaCyc_GJA4_1516_MONOMER, MetaCyc_GJA4_1523_MONOMER, MetaCyc_GJA4_1012_MONOMER, CGSHiGG_02465, MetaCyc_GJA4_417_MONOMER, CGSHiGG_06675, MetaCyc_GJA4_1164_MONOMER, CGSHiGG_05875, MetaCyc_GJA4_1013_MONOMER, MetaCyc_GJA4_1016_MONOMER, CGSHiGG_07540, CGSHiGG_09900, MetaCyc_GJA4_1334_MONOMER, CGSHiGG_09775, MetaCyc_GJA4_1695_MONOMER, CGSHiGG_08730, MetaCyc_GJA4_1526_MONOMER, CGSHiGG_05560, MetaCyc_GJA4_958_MONOMER, CGSHiGG_06105, MetaCyc_GJA4_1055_MONOMER, CGSHiGG_10005, CGSHiGG_04225, MetaCyc_GJA4_1605_MONOMER, MetaCyc_GJA4_732_MONOMER, CGSHiGG_01785, MetaCyc_GJA4_292_MONOMER, MetaCyc_GJA4_294_MONOMER, CGSHiGG_08485, MetaCyc_GJA4_1155_MONOMER

Subsystem: Carbon fixation in photosynthetic organisms